Cysteine and methionine metabolism in Pseudomonas aeruginosa PAO1
Subsystem of model (cdalldorf/coralme), a genome-scale metabolic model of Pseudomonas aeruginosa PAO1. It holds 3 reactions and 2 genes.
The model file names no subsystems; reactions are grouped by the subsystem or pathway that their identifiers have in BiGG, VMH, KEGG or MetaCyc, so a group may be only a fragment of its pathway.

- 1,2-dihydroxy-3-keto-5-methylthiopentene + O2 => 2-keto-4-methylthiobutyrate + Formate + 2 H+ in the cytosol. 1,2-dihydroxy-5-(methylthio)pent-1-en-3-one:oxygen oxidoreductase (EC 1.13.11.54, 1.13.11.53), encoded by PA1684.
- 1,2-dihydroxy-3-keto-5-methylthiopentene + O2 <=> CO + Formate + 2 H+ + 3-Methylthiopropionate in the cytosol. 1,2-dihydroxy-5-(methylthio)pent-1-en-3-one:oxygen oxidoreductase (EC 1.13.11.54, 1.13.11.53), encoded by PA1684.
- N-Formyl-L-methionine + H2O <=> Formate + L-Methionine in the cytosol. N-Formyl-L-methionine amidohydrolase (EC 3.5.1.88), encoded by PA1122.

Genes: PA1684, PA1122